SRR22360839_bin.3 (ParkinsonLab/Chicken_microbiome): L-isoleucine biosynthesis III
Organism: an organism or community that the file does not name
4 reactions and 1 gene.

1. 2,3-Dihydroxy-3-methylbutanoate hydro-lyase, EC 4.2.1.9
   2,3-Dihydroxy-isovalerate => H2O + 3-Methyl-2-oxobutanoate  (cytosol)
   Genes: k141_51494_275_1129

2. (R)-2,3-Dihydroxy-3-methylpentanoate hydro-lyase, EC 4.2.1.9
   2,3-Dihydroxy-3-methylvalerate => H2O + 3MOP  (cytosol)
   Genes: k141_51494_275_1129

3. dihydroxy-acid dehydratase (2,3-dihydroxy-3-methylpentanoate), EC 4.2.1.9
   2,3-Dihydroxy-3-methylvalerate => H2O + (R)-2-Oxo-3-methylpentanoate  (cytosol)
   Genes: k141_51494_275_1129

4. (R)-2,3-Dihydroxy-3-methylbutanoate hydro-lyase, EC 4.2.1.9
   (2R)-2,3-dihydroxy-3-methylbutanoate => H2O + 3-Methyl-2-oxobutanoate  (cytosol)
   Genes: k141_51494_275_1129